SRR9206372.asm1 (Gibbons-Lab/2021_microbiome_course_data): Metabolite Repair
Organism: an organism or community that the file does not name
8 reactions and 1 gene.
The model file names no subsystems; reactions are grouped by the subsystem or pathway that their identifiers have in BiGG, VMH, KEGG or MetaCyc, so a group may be only a fragment of its pathway.

1. NADH hydratase (NADHHR)
   H2O + NADH => (R)-NADHX  (cytosol)
   Genes: k141_43_415 (can also be spontaneous)

2. NADHX epimerase (NADHXE)
   Adenosine 5'-(3-{5-[(2S)-5-carbamoyl-2-hydroxy-3,4-dihydropyridin-1-yl]-5-deoxy-?-D-ribofuranosyl} dihydrogen diphosphate) <=> (R)-NADHX  (cytosol)

3. NADH hydratase (NADHHS)
   H2O + NADH => Adenosine 5'-(3-{5-[(2S)-5-carbamoyl-2-hydroxy-3,4-dihydropyridin-1-yl]-5-deoxy-?-D-ribofuranosyl} dihydrogen diphosphate)  (cytosol)
   Genes: k141_43_415 (can also be spontaneous)

4. NADHX dehydratase (NADHXD)
   ADP + Adenosine 5'-(3-{5-[(2S)-5-carbamoyl-2-hydroxy-3,4-dihydropyridin-1-yl]-5-deoxy-?-D-ribofuranosyl} dihydrogen diphosphate) => AMP + H+ + NADH + Phosphate  (cytosol)

5. NADPH hydratase (NADPHHR)
   H2O + NADPH => (R)-NADPHX  (cytosol)
   Genes: k141_43_415 (can also be spontaneous)

6. NADPHX epimerase (NADPHXE)
   (R)-NADPHX <=> (S)-NADPHX  (cytosol)

7. NADPHX dehydratase (NADPHXD)
   ADP + (S)-NADPHX => AMP + H+ + NADPH + Phosphate  (cytosol)

8. NADPH hydratase (NADPHHS)
   H2O + NADPH => (S)-NADPHX  (cytosol)
   Genes: k141_43_415 (can also be spontaneous)